yeast801 (daiki-ida/FastKnock): Pyrimidine metabolism
Organism: Saccharomyces cerevisiae S288C
57 reactions and 33 genes.

1. ATPase, cytosolic (r_0227), EC 3.6.1.5, 3.6.3.6
   ATP [cytoplasm] + H2O [cytoplasm] => ADP [cytoplasm] + H+ [extracellular] + phosphate [cytoplasm]
   Genes: (PMP1 and PMP2 and PMA1) or (PMP1 and PMP2 and PMA2) or YND1
   Evidence: PMID 10409709

2. carbamoyl-phosphate synthase (glutamine-hydrolysing) (r_0250), EC 2.1.3.2, 6.3.5.5
   2 ATP + bicarbonate + H2O + L-glutamine => 2 ADP + carbamoyl phosphate + 2 H+ + L-glutamate + phosphate  (cytoplasm)
   Genes: URA2 and CPA2 and CPA1
   KEGG R00575

3. aspartate carbamoyltransferase (r_0214), EC 2.1.3.2, 6.3.5.5
   carbamoyl phosphate + L-aspartate => H+ + N-carbamoyl-L-aspartate + phosphate  (cytoplasm)
   Genes: URA2
   KEGG R01397

4. dihydroorotase (r_0349), EC 3.5.2.3
   (S)-dihydroorotate + H2O <=> H+ + N-carbamoyl-L-aspartate  (cytoplasm)
   Genes: URA4
   Evidence: PMID 2897615
   KEGG R01993

5. cytidine deaminase (r_0314), EC 3.5.4.5
   cytidine + H+ + H2O => ammonium + uridine  (cytoplasm)
   Genes: CDD1

6. uridine kinase (ATP:uridine) (r_1077), EC 2.7.1.48
   ATP + uridine => ADP + H+ + UMP  (cytoplasm)
   Genes: URK1
   KEGG R00964

7. UMP kinase (r_1072), EC 2.7.4.14
   ATP + UMP => ADP + UDP  (cytoplasm)
   Genes: URA6
   KEGG R00158

8. uridine kinase (GTP:uridine) (r_1078), EC 2.7.1.48
   GTP + uridine => GDP + H+ + UMP  (cytoplasm)
   Genes: URK1
   KEGG R00968

9. uridine hydrolase (r_4045), EC 3.2.2.3
   H2O + uridine => D-ribose + uracil  (cytoplasm)
   Genes: URH1
   Evidence: PMID 23670538

10. uracil phosphoribosyltransferase (r_1074), EC 2.4.2.9
   PRPP + uracil => diphosphate + UMP  (cytoplasm)
   Genes: FUR1
   KEGG R00966

11. cytidine kinase (GTP) (r_0315), EC 2.7.1.48
   cytidine + GTP => CMP + GDP + H+  (cytoplasm)
   Genes: URK1
   KEGG R00517

12. cytosine deaminase (r_0318), EC 3.5.4.1
   cytosine + H+ + H2O => ammonium + uracil  (cytoplasm)
   Genes: FCY1

13. dCMP deaminase (r_0326), EC 3.5.4.12
   dCMP + H+ + H2O <=> ammonium + dUMP  (cytoplasm)
   Genes: DCD1

14. thymidylate synthase (r_1045), EC 2.1.1.45
   5,10-methylenetetrahydrofolate + dUMP => dihydrofolic acid + dTMP  (cytoplasm)
   Genes: CDC21
   KEGG R02101

15. dTMP kinase (r_0363), EC 2.7.4.9
   ATP + dTMP => ADP + dTDP  (cytoplasm)
   Genes: CDC8
   KEGG R02094

16. nucleoside diphosphate kinase (r_0799), EC 2.7.4.6
   ATP + dTDP => ADP + dTTP  (cytoplasm)
   Genes: YNK1
   KEGG R02093

17. uridylate kinase (dUMP) (r_1079), EC 2.7.4.14
   ATP + dUMP => ADP + dUDP  (cytoplasm)
   Genes: URA6
   KEGG R02098

18. nucleoside diphosphate kinase (r_0803), EC 2.7.4.6
   ATP + dUDP <=> ADP + dUTP  (cytoplasm)
   Genes: YNK1
   KEGG R02331

19. dUTP diphosphatase (r_0364), EC 3.6.1.23
   dUTP + H2O => diphosphate + dUMP + H+  (cytoplasm)
   Genes: DUT1
   KEGG R02100

20. deoxycytidine deaminase (r_0329), EC 3.5.4.5
   deoxycytidine + H+ + H2O => 2'-deoxyuridine + ammonium  (cytoplasm)
   Genes: CDD1

21. dihydoorotic acid dehydrogenase (r_0453), EC 1.3.98.1
   (S)-dihydroorotate + fumarate => orotate + succinate  (cytoplasm)
   Genes: URA1
   Evidence: PMID 1409592
   KEGG R01867

22. orotate phosphoribosyltransferase (r_0820), EC 2.4.2.10
   diphosphate + orotidine 5'-(dihydrogen phosphate) <=> orotate + PRPP  (cytoplasm)
   Genes: URA5 or URA10
   KEGG R01870

23. L-allo-threonine dehydrogenase (r_0676), EC 1.1.1.381
   L-allothreonine + NADP(+) <=> H+ + L-2-amino-3-oxobutanoate + NADPH  (cytoplasm)
   Genes: ORA1
   Evidence: PMID 12535615

24. L-serine dehydrogenase (r_0690), EC 1.1.1.381
   L-serine + NADP(+) => H+ + L-alpha-formylglycine + NADPH  (cytoplasm)
   Genes: ORA1
   Evidence: PMID 12535615
   KEGG R06126

25. nucleoside diphosphatase (r_0788), EC 3.6.1.5
   ADP + H2O => AMP + H+ + phosphate  (cytoplasm)
   Genes: YND1
   Evidence: PMID 10409709
   KEGG R00122

26. nucleoside diphosphatase (r_0789), EC 3.6.1.5
   GDP + H2O => GMP + H+ + phosphate  (cytoplasm)
   Genes: YND1
   Evidence: PMID 10409709
   KEGG R00328

27. nucleoside diphosphatase (r_0790), EC 3.6.1.5
   H2O + UDP => H+ + phosphate + UMP  (cytoplasm)
   Genes: YND1
   Evidence: PMID 10409709
   KEGG R00155

28. nucleoside diphosphate kinase (r_0800), EC 2.7.4.6
   ATP + GDP => ADP + GTP  (cytoplasm)
   Genes: YNK1
   KEGG R00330

29. nucleoside diphosphate kinase (r_0802), EC 2.7.4.6
   ATP + dIDP <=> ADP + dITP  (cytoplasm)
   Genes: YNK1
   KEGG R03530

30. nucleoside triphosphatase (r_0804), EC 3.6.1.5
   GTP + H2O => GDP + H+ + phosphate  (cytoplasm)
   Genes: YND1
   Evidence: PMID 10409709

31. nucleoside-diphosphate kinase (ATP:UDP) (r_0811), EC 2.7.4.6
   ATP + UDP => ADP + UTP  (cytoplasm)
   Genes: YNK1
   KEGG R00156

32. CTP synthase (glutamine) (r_0306), EC 6.3.4.2
   ATP + H2O + L-glutamine + UTP => ADP + CTP + 2 H+ + L-glutamate + phosphate  (cytoplasm)
   Genes: URA7 or URA8
   KEGG R00573

33. nucleoside triphosphatase (r_0806), EC 3.6.1.5
   CTP + H2O => CDP + H+ + phosphate  (cytoplasm)
   Genes: YND1
   KEGG R00569

34. nucleoside diphosphatase (r_0792), EC 3.6.1.5
   CDP + H2O => CMP + H+ + phosphate  (cytoplasm)
   Genes: YND1
   KEGG R00514

35. nucleoside diphosphate kinase (r_0795), EC 2.7.4.6
   ATP + CDP => ADP + CTP  (cytoplasm)
   Genes: YNK1
   KEGG R00570

36. ribonucleotide reductase (r_0976), EC 1.17.4.1
   CDP + TRX1 => dCDP + H2O + TRX1 disulphide  (cytoplasm)
   Genes: RNR1 or RNR4 or RNR3 or RNR2
   KEGG R02024

37. nucleoside diphosphate kinase (r_0797), EC 2.7.4.6
   ATP + dCDP => ADP + dCTP  (cytoplasm)
   Genes: YNK1
   KEGG R02326

38. dCTP deaminase (r_0327), EC 3.5.4.12
   dCTP + H+ + H2O => ammonium + dUTP  (cytoplasm)
   Genes: DCD1

39. CTP synthase (NH3) (r_0307), EC 6.3.4.2
   ammonium + ATP + UTP => ADP + CTP + 2 H+ + phosphate  (cytoplasm)
   Genes: URA7 or URA8

40. nucleoside triphosphatase (r_0805), EC 3.6.1.5
   H2O + UTP => H+ + phosphate + UDP  (cytoplasm)
   Genes: YND1
   Evidence: PMID 10409709
   KEGG R00159

41. orotidine-5'-phosphate decarboxylase (r_0821), EC 4.1.1.23
   H+ + orotidine 5'-(dihydrogen phosphate) => CO2 + UMP  (cytoplasm)
   Genes: URA3
   KEGG R00965

42. purine-nucleoside phosphorylase (r_0943), EC 2.4.2.1, 2.4.2.28, 3.2.2.3
   nicotinamide ribose + phosphate => alpha-D-ribose 1-phosphate(2-) + H+ + nicotinamide  (cytoplasm)
   Genes: URH1 and MEU1 and PNP1
   Evidence: PMID 17482543

43. guanosine phosphorylase (r_0949), EC 2.4.2.1
   guanosine + phosphate <=> alpha-D-ribose 1-phosphate(2-) + guanine  (cytoplasm)
   Genes: PNP1
   Evidence: PMID 23670538

44. inosine phosphorylase (r_0951), EC 2.4.2.1
   inosine + phosphate <=> alpha-D-ribose 1-phosphate(2-) + hypoxanthine  (cytoplasm)
   Genes: PNP1
   Evidence: PMID 23670538

45. guanosine phosphorylase (r_0950), EC 2.4.2.1
   guanosine + phosphate <=> alpha-D-ribose 1-phosphate(2-) + guanine  (mitochondrion)
   Genes: PNP1
   Evidence: PMID 23670538

46. ribonucleotide reductase (r_0974), EC 1.17.4.1
   ADP + TRX1 => dADP + H2O + TRX1 disulphide  (cytoplasm)
   Genes: RNR1 or RNR4 or RNR3 or RNR2
   KEGG R02017

47. nucleoside diphosphate kinase (r_0796), EC 2.7.4.6
   ATP + dADP => ADP + dATP  (cytoplasm)
   Genes: YNK1
   KEGG R01137

48. ribonucleotide reductase (r_0975), EC 1.17.4.1
   ADP + TRX1 => dADP + H2O + TRX1 disulphide  (nucleus)
   Genes: RNR1 or RNR4 or RNR3 or RNR2
   KEGG R02017

49. ribonucleotide reductase (r_0977), EC 1.17.4.1
   CDP + TRX1 => dCDP + H2O + TRX1 disulphide  (nucleus)
   Genes: RNR1 or RNR4 or RNR3 or RNR2
   KEGG R02024

50. ribonucleotide reductase (r_0978), EC 1.17.4.1
   GDP + TRX1 => dGDP + H2O + TRX1 disulphide  (cytoplasm)
   Genes: RNR1 or RNR4 or RNR3 or RNR2
   KEGG R02019

51. nucleoside diphosphate kinase (r_0798), EC 2.7.4.6
   ATP + dGDP => ADP + dGTP  (cytoplasm)
   Genes: YNK1
   KEGG R01857

52. ribonucleotide reductase (r_0979), EC 1.17.4.1
   GDP + TRX1 => dGDP + H2O + TRX1 disulphide  (nucleus)
   Genes: RNR1 or RNR4 or RNR3 or RNR2
   KEGG R02019

53. UMP kinase (r_1073), EC 2.7.4.14
   ATP + UMP => ADP + UDP  (nucleus)
   Genes: URA6
   KEGG R00158

54. uridylate kinase (dUMP) (r_1080), EC 2.7.4.14
   ATP + dUMP => ADP + dUDP  (nucleus)
   Genes: URA6
   KEGG R02098

55. nucleoside diphosphatase (r_0793), EC 3.6.1.5
   H2O + IDP => H+ + IMP + phosphate  (cytoplasm)
   Genes: YND1
   KEGG R00961

56. nucleoside diphosphate kinase (r_0801), EC 2.7.4.6
   ATP + IDP => ADP + ITP  (cytoplasm)
   Genes: YNK1
   KEGG R00722

57. nucleoside triphosphatase (r_0807), EC 3.6.1.5
   H2O + ITP => H+ + IDP + phosphate  (cytoplasm)
   Genes: YND1

Genes: URA2, PMP1, PMP2, PMA1, PMA2, YND1, CPA2, CPA1, URA7, URA8, CDD1, URK1, FCY1, DCD1, URA4, CDC8, DUT1, URA1, ORA1, YNK1, URA5, URA10, URA3, URH1, MEU1, PNP1, RNR1, RNR4, RNR3, RNR2, CDC21, URA6, FUR1